A KEGG organism pathway
Organism: Agrobacterium vitis VAR03-1 (Prokaryotes > Bacteria > Alphaproteobacteria > Agrobacterium)
The steps and any description are KEGG's general ones. This genome's genes are matched to them by orthology.
Only part of this genome's gene assignments is listed here.

Reactions
* Formamide => Ammonia. Formamide + H2O <=> Formate + Ammonia (R00524, EC 3.5.1.49). Catalysed by formamidase: amiF (RvVAR031_42900).
* alpha-Aminopropiononitrile => Alanine. alpha-Aminopropiononitrile + 2 H2O <=> Alanine + Ammonia (R03542, EC 3.5.5.1). Catalysed by nitrilase: RvVAR031_pl02290.
* gamma-Amino-gamma-cyanobutanoate => Glutamate. gamma-Amino-gamma-cyanobutanoate + 2 H2O <=> Glutamate + Ammonia (R01887, EC 3.5.5.1). Catalysed by nitrilase: RvVAR031_pl02290.
* L-Asparagine => L-Aspartate. L-Asparagine + H2O <=> L-Aspartate + Ammonia (R00485, EC 3.5.1.1). Catalysed by L-asparaginase: RvVAR031_21190; L-asparaginase / beta-aspartyl-peptidase: asg (RvVAR031_pl01950).
* 3-Cyano-L-alanine => gamma-Glutamyl-beta-cyanoalanine. 3-Cyano-L-alanine + L-Glutamate <=> gamma-Glutamyl-beta-cyanoalanine + H2O (R03970, EC 2.3.2.2). Catalysed by gamma-glutamyltranspeptidase / glutathione hydrolase: RvVAR031_12150, RvVAR031_18690, ggt (RvVAR031_40510).
* 3-Aminopropiononitrile => gamma-Glutamyl-beta-aminopropiononitrile. 3-Aminopropiononitrile + L-Glutamate <=> gamma-Glutamyl-beta-aminopropiononitrile + H2O (R03971, EC 2.3.2.2). Catalysed by gamma-glutamyltranspeptidase / glutathione hydrolase: RvVAR031_12150, RvVAR031_18690, ggt.
* Dhurrin => (S)-4-Hydroxymandelonitrile. Dhurrin + H2O <=> (S)-4-Hydroxymandelonitrile + beta-D-Glucose (R10035, EC 3.2.1.21). Catalysed by beta-glucosidase: RvVAR031_04660, RvVAR031_36940; beta-glucosidase: bgl (RvVAR031_30990), RvVAR031_38000.
* Glycine <=> L-Serine. 5,10-Methylenetetrahydrofolate + Glycine + H2O <=> Tetrahydrofolate + L-Serine (R00945, EC 2.1.2.1). Catalysed by glycine hydroxymethyltransferase: glyA1 (RvVAR031_15370), RvVAR031_27090.
* Prunasin => Mandelonitrile. Prunasin + H2O <=> Mandelonitrile + D-Glucose (R02558, EC 3.2.1.21). Catalysed by beta-glucosidase: RvVAR031_04660, RvVAR031_36940; beta-glucosidase: bgl, RvVAR031_38000.
* Amygdalin => Prunasin. Prunasin + D-Glucose <=> Amygdalin + H2O (R02985, EC 3.2.1.21). Catalysed by beta-glucosidase: RvVAR031_04660, RvVAR031_36940; beta-glucosidase: bgl, RvVAR031_38000.
* Lotaustralin => (2R)-2-Hydroxy-2-methylbutanenitrile. Lotaustralin + H2O <=> (2R)-2-Hydroxy-2-methylbutanenitrile + beta-D-Glucose (R10039, EC 3.2.1.21). Catalysed by beta-glucosidase: RvVAR031_04660, RvVAR031_36940; beta-glucosidase: bgl, RvVAR031_38000.
* Linamarin => Acetone cyanohydrin. Linamarin + H2O <=> Acetone cyanohydrin + beta-D-Glucose (R10040, EC 3.2.1.21). Catalysed by beta-glucosidase: RvVAR031_04660, RvVAR031_36940; beta-glucosidase: bgl, RvVAR031_38000.

Name of this pathway: Cyanoamino acid metabolism - Agrobacterium vitis VAR03-1
KEGG pathway avf00460
Class: Metabolism > Metabolism of other amino acids
